One subsystem of EMBL GEMs Fervidobacterium thailandensis FC2004, a genome-scale metabolic model of Fervidobacterium thailandensis FC2004: 3 reactions and 3 genes.
The model file names no subsystems; reactions are grouped by the subsystem or pathway that their identifiers have in BiGG, VMH, KEGG or MetaCyc, so a group may be only a fragment of its pathway.

- L-Malate + Nicotinamide adenine dinucleotide -> CO2 + Nicotinamide adenine dinucleotide - reduced + Pyruvate in the cytosol. Malic enzyme (NAD) (EC 1.1.1.39), encoded by WP_069293141.1.
- H2O + Diphosphate -> H+ + 2 Phosphate in the cytosol. Inorganic diphosphatase (EC 3.6.1.1), encoded by WP_069292549.1.
- ATP + Oxaloacetate -> ADP + CO2 + Phosphoenolpyruvate in the cytosol. Phosphoenolpyruvate carboxykinase (EC 4.1.1.49), encoded by WP_069293274.1.

Subsystem: Anaplerotic Reactions